Oxidative Phosphorylation in an organism or community that the file does not name
Subsystem of GCF_009876375.1 (pascalaldo/bigg_models_data), a genome-scale metabolic model of an organism or community that the file does not name. It holds 7 reactions and 17 genes.
The model file names no subsystems; reactions are grouped by the subsystem or pathway that their identifiers have in BiGG, VMH, KEGG or MetaCyc, so a group may be only a fragment of its pathway.

1. ATP synthase (four protons for one ATP) (periplasm), EC 3.6.3.14
   ADP [cytosol] + 4 H+ [periplasm] + Phosphate [cytosol] <=> ATP [cytosol] + H2O [cytosol] + 3 H+ [cytosol]
   Genes: CLOINNGCF_009876375_08205 or (CLOINNGCF_009876375_08200 and CLOINNGCF_009876375_08205)

2. Calcium transport via ABC system, EC 3.6.3.8
   ATP [cytosol] + Calcium [extracellular space] + H2O [cytosol] => ADP [cytosol] + Calcium [cytosol] + H+ [cytosol] + Phosphate [cytosol]
   Genes: CLOINNGCF_009876375_03840 or CLOINNGCF_009876375_10985

3. Nitrite Reductase (NADH), EC 1.7.1.15, 1.7.1.4
   5 H+ + 3 NADH + Nitrite => 2 H2O + 3 NAD+ + Ammonium  (cytosol)
   Genes: CLOINNGCF_009876375_08935 or CLOINNGCF_009876375_10030

4. Quinol monooxygenase (Ubiquinol-8)
   2 O2 + Ubiquinol-8 => 2 H+ + 2 Superoxide anion + Ubiquinone-8  (cytosol)

5. Thioredoxin reductase (NADPH), EC 1.6.4.5, 1.8.1.9
   H+ + NADPH + Oxidized thioredoxin => NADP+ + Reduced thioredoxin  (cytosol)
   Genes: CLOINNGCF_009876375_02410 or CLOINNGCF_009876375_03975 or CLOINNGCF_009876375_09530 or CLOINNGCF_009876375_16070 or CLOINNGCF_009876375_16075 or CLOINNGCF_009876375_17685 or CLOINNGCF_009876375_17690 or CLOINNGCF_009876375_19425 or CLOINNGCF_009876375_20730

6. Cytochrome oxidase bd (menaquinol-8: 2 protons) (periplasm)
   2 H+ [cytosol] + Menaquinol 8 [cytosol] + 0.5 O2 [cytosol] => H2O [cytosol] + 2 H+ [periplasm] + Menaquinone 8 [cytosol]
   Genes: CLOINNGCF_009876375_07960

7. NADPH Quinone Reductase (Menaquinone-8)
   H+ + Menaquinone 8 + NADPH => Menaquinol 8 + NADP+  (cytosol)
   Genes: CLOINNGCF_009876375_20350

Genes: CLOINNGCF_009876375_08205, CLOINNGCF_009876375_08200, CLOINNGCF_009876375_03840, CLOINNGCF_009876375_10985, CLOINNGCF_009876375_07960, CLOINNGCF_009876375_20350, CLOINNGCF_009876375_08935, CLOINNGCF_009876375_10030, CLOINNGCF_009876375_02410, CLOINNGCF_009876375_03975, CLOINNGCF_009876375_09530, CLOINNGCF_009876375_16070, CLOINNGCF_009876375_16075, CLOINNGCF_009876375_17685, CLOINNGCF_009876375_17690, CLOINNGCF_009876375_19425, CLOINNGCF_009876375_20730